One subsystem of Anaerotruncus_sp__G3(2012)_SEED_model (LuisSoares/MMinte), a genome-scale metabolic model of Anaerotruncus sp. G3(2012): 10 reactions and 9 genes.
The model file names no subsystems; reactions are grouped by the subsystem or pathway that their identifiers have in BiGG, VMH, KEGG or MetaCyc, so a group may be only a fragment of its pathway.

1. N6-Acetyl-LL-2,6-diaminoheptanedioate amidohydrolase, EC 3.5.1.47
   H2O + N-acetyl-LL-2,6-diaminopimelate <=> Acetate + LL-2,6-Diaminopimelate  (cytosol_0)
   Genes: fig|1235835.3.peg.1409

2. LL-2,6-Diaminoheptanedioate 2-epimerase, EC 5.1.1.7
   LL-2,6-Diaminopimelate <=> meso-2,6-Diaminopimelate  (cytosol_0)
   Genes: RefSeq.1235835.3.ASTA01000004.CDS.50307.51158.fwd or fig|1235835.3.peg.210

3. UDP N acetylmuramoyl L alanyl D glutamate L meso 2 6 diaminoheptanedioate gamma ligase ADP forming, EC 6.3.2.13
   ATP + meso-2,6-Diaminopimelate + UDP-N-acetylmuramoyl-L-alanyl-D-glutamate => ADP + Phosphate + H+ + UDP-N-acetylmuramoyl-L-alanyl-D-gamma-glutamyl-meso-2-6-diaminopimelate  (cytosol_0)
   Genes: fig|1235835.3.peg.1539

4. UDP N acetylmuramoyl L alanyl D glutamyl meso 2 6 diaminoheptanedioate D alanyl D alanine ligaseADP forming, EC 6.3.2.10, 6.3.2.15
   Ala-Ala + UDP-N-acetylmuramoyl-L-alanyl-D-gamma-glutamyl-meso-2-6-diaminopimelate + ATP => UDP-N-acetylmuramoyl-L-alanyl-D-glutamyl-6-carboxy-L-lysyl-D-alanyl- D-alanine + H+ + Phosphate + ADP  (cytosol_0)
   Genes: unknown gene

5. meso-2,6-diaminoheptanedioate:NADP+ oxidoreductase (deaminating), EC 1.4.1.16
   H2O + NADP + meso-2,6-Diaminopimelate <=> NADPH + NH3 + H+ + L-2-Amino-6-oxopimelate  (cytosol_0)
   Genes: fig|1235835.3.peg.3336

6. rxn03012, EC 3.5.99.-
   L-2-Amino-6-oxopimelate <=> H2O + H+ + tetrahydrodipicolinate  (cytosol_0)
   Genes: unknown gene

7. 2,3,4,5-Tetrahydrodipicolinate:NAD+ oxidoreductase, EC 1.3.1.26
   NAD + tetrahydrodipicolinate <=> NADH + H+ + Dihydrodipicolinate  (cytosol_0)
   Genes: RefSeq.1235835.3.ASTA01000031.CDS.266387.267139.rev

8. 2,3,4,5-Tetrahydrodipicolinate:NADP+ oxidoreductase, EC 1.3.1.26
   NADP + tetrahydrodipicolinate <=> NADPH + H+ + Dihydrodipicolinate  (cytosol_0)
   Genes: RefSeq.1235835.3.ASTA01000031.CDS.266387.267139.rev

9. meso 2 6 diaminoheptanedioate carboxy lyase L lysine forming, EC 4.1.1.20
   H+ + meso-2,6-Diaminopimelate => CO2 + L-Lysine  (cytosol_0)
   Genes: RefSeq.1235835.3.ASTA01000014.CDS.82551.83852.fwd or fig|1235835.3.peg.580

10. LL-2,6-diaminoheptanedioate:2-oxoglutarate aminotransferase, EC 2.6.1.83
   2-Oxoglutarate + LL-2,6-Diaminopimelate => H2O + L-Glutamate + H+ + tetrahydrodipicolinate  (cytosol_0)
   Genes: fig|1235835.3.peg.211

Subsystem: Lysine biosynthesis